Glyoxylate and dicarboxylate metabolism in Helicobacter pylori oki673
Subsystem of 1382925.3 (emmamglass/reconstructor), a genome-scale metabolic model of Helicobacter pylori oki673. It holds 6 reactions and 11 genes.
The model file names no subsystems; reactions are grouped by the subsystem or pathway that their identifiers have in BiGG, VMH, KEGG or MetaCyc, so a group may be only a fragment of its pathway.
Identifiers like hpye:HPOKI154_05470 are KEGG genes, often of other species, which seem to stand in for this genome's matching genes.

- 4-Hydroxy-2-oxoglutarate <-> Pyruvate + Glyoxalate in the cytosol. 2-Keto-4-Hydroxyglutaric Aldolase (EC 4.1.3.16, 4.1.3.42), encoded by hpye:HPOKI154_05470.
- NAD + Glycolate <-> NADH + Glyoxalate + H+ in the cytosol. Glycolate dehydrogenase (NAD) (EC 1.1.1.26, 1.1.1.29, 1.1.99.14), encoded by hpye:HPOKI154_00560.
- O2 + Glycolate -> H2O2 + Glyoxalate in the cytosol. (S)-2-Hydroxy-Acid Oxidase (EC 1.1.3.15), encoded by hpye:HPOKI154_02760 or dao:Desac_0637 or hpye:HPOKI154_03405 or ftq:RO31_1351 or ddl:Desdi_1809.
- 2 H2O2 -> 2 H2O + O2 in the cytosol. CAT (EC 1.11.1.21, 1.11.1.6), encoded by hpyg:HPOKI673_02610 or hpye:HPOKI154_04460.
- H2O + 10-Formyltetrahydrofolate <-> Formate + H+ + Tetrahydrofolate in the cytosol. Formyltetrahydrofolate Hydrolase (EC 3.5.1.10), encoded by hpye:HPOKI154_07150.
- NAD + Formate -> NADH + CO2 in the cytosol. Nad+ Oxidoreductase (EC 1.17.1.9, 1.2.1.2), encoded by ade:Adeh_3756.

Genes: hpye:HPOKI154_05470, hpye:HPOKI154_02760, dao:Desac_0637, hpye:HPOKI154_03405, ftq:RO31_1351, ddl:Desdi_1809, hpyg:HPOKI673_02610, hpye:HPOKI154_04460, hpye:HPOKI154_07150, hpye:HPOKI154_00560, ade:Adeh_3756